Fructose and mannose metabolism - Alteromonas sp. Mex14
KEGG pathway altm00051
Organism: Alteromonas sp. Mex14 (Prokaryotes > Bacteria > other Gammaproteobacteria > Alteromonas)
Derived from the reference map by orthology, which does not show that the pathway is active here.
Only part of this genome's gene assignments is listed here.
Class: Metabolism > Carbohydrate metabolism

## Reactions
- D-Mannose 6-phosphate <=> D-Mannose 1-phosphate (R01818, EC 5.4.2.8). Catalysed by phosphomannomutase: BM527_09235, BM527_16680.
- D-Fructose => D-Fructose 6-phosphate. ATP + D-Fructose <=> ADP + D-Fructose 6-phosphate (R00760, EC 2.7.1.4). Catalysed by fructokinase: BM527_17520.
